A KEGG organism pathway
Organism: Veillonella atypica (Prokaryotes > Bacteria > other Bacillota > Veillonella)
The steps and any description are KEGG's general ones. This genome's genes are matched to them by orthology.

## Reaction sequence 1 (genes listed for only part of it)
1) D-Fructose 6-phosphate + D-Glyceraldehyde 3-phosphate <=> D-Erythrose 4-phosphate + D-Xylulose 5-phosphate (R01067, EC 2.2.1.1). Catalysed by transketolase: B7L28_03870, B7L28_03875.
2) D-Erythrose 4-phosphate + D-Fructose 6-phosphate <=> Sedoheptulose 7-phosphate + D-Glyceraldehyde 3-phosphate. Sedoheptulose 7-phosphate + D-Glyceraldehyde 3-phosphate <=> D-Erythrose 4-phosphate + D-Fructose 6-phosphate (R08575, EC 2.2.1.2). Catalysed by transaldolase: B7L28_02670.
3) Sedoheptulose 7-phosphate + D-Glyceraldehyde 3-phosphate <=> D-Ribose 5-phosphate + D-Xylulose 5-phosphate (R01641, EC 2.2.1.1). Catalysed by transketolase: B7L28_03870, B7L28_03875.
4) D-Xylulose 5-phosphate <=> D-Ribulose 5-phosphate. D-Ribulose 5-phosphate <=> D-Xylulose 5-phosphate (R01529, EC 5.1.3.1). Catalysed by ribulose-phosphate 3-epimerase: B7L28_04145.
5) D-Ribulose 5-phosphate <=> D-Ribose 5-phosphate. Reaction R01056. No gene is listed for this step.

## Reaction sequence 2
1) Acetyl-CoA <=> Acetyl phosphate. Acetyl-CoA + Orthophosphate <=> CoA + Acetyl phosphate (R00230, EC 2.3.1.8). Catalysed by phosphate acetyltransferase: B7L28_08835.
2) Acetyl phosphate <=> Acetate. ATP + Acetate <=> ADP + Acetyl phosphate (R00315, EC 2.7.2.1). Catalysed by acetate kinase: B7L28_06200.

## Reaction sequence 3 (genes listed for only part of it)
1) CO2 + D-Ribulose 1,5-bisphosphate <=> 3-Phospho-D-glycerate. Reaction R00024. No gene is listed for this step.
2) 3-Phospho-D-glycerate <=> 3-Phospho-D-glyceroyl phosphate. ATP + 3-Phospho-D-glycerate <=> ADP + 3-Phospho-D-glyceroyl phosphate (R01512, EC 2.7.2.3). Catalysed by phosphoglycerate kinase: B7L28_05375.
3) 3-Phospho-D-glyceroyl phosphate <=> D-Glyceraldehyde 3-phosphate. D-Glyceraldehyde 3-phosphate + Orthophosphate + NAD+ <=> 3-Phospho-D-glyceroyl phosphate + NADH + H+ (R01061, EC 1.2.1.12). Catalysed by glyceraldehyde 3-phosphate dehydrogenase (phosphorylating): B7L28_05380.
4) D-Glyceraldehyde 3-phosphate <=> Glycerone phosphate (R01015, EC 5.3.1.1). Catalysed by triosephosphate isomerase (TIM): B7L28_05370.
5) D-Glyceraldehyde 3-phosphate + Glycerone phosphate <=> D-Fructose 1,6-bisphosphate. D-Fructose 1,6-bisphosphate <=> Glycerone phosphate + D-Glyceraldehyde 3-phosphate (R01068, EC 4.1.2.13). Catalysed by fructose-bisphosphate aldolase, class II: B7L28_05700.
6) D-Fructose 1,6-bisphosphate <=> D-Fructose 6-phosphate. D-Fructose 1,6-bisphosphate + H2O <=> D-Fructose 6-phosphate + Orthophosphate (R00762, EC 3.1.3.11). Catalysed by fructose-1,6-bisphosphatase II: B7L28_02675.
7) D-Fructose 6-phosphate + D-Glyceraldehyde 3-phosphate <=> D-Erythrose 4-phosphate + D-Xylulose 5-phosphate. Reaction R01067 (B7L28_03870, B7L28_03875), as in step 1 of reaction sequence 1.
8) D-Erythrose 4-phosphate + Glycerone phosphate <=> Sedoheptulose 1,7-bisphosphate. Sedoheptulose 1,7-bisphosphate <=> Glycerone phosphate + D-Erythrose 4-phosphate (R01829, EC 4.1.2.13). Catalysed by fructose-bisphosphate aldolase, class II: B7L28_05700.
9) From the product of step 7: D-Erythrose 4-phosphate + D-Fructose 6-phosphate <=> Sedoheptulose 7-phosphate + D-Glyceraldehyde 3-phosphate. Reaction R08575 (B7L28_02670), as in step 2 of reaction sequence 1.
10) From the product of step 8: Sedoheptulose 1,7-bisphosphate <=> Sedoheptulose 7-phosphate. Reaction R01845. No gene is listed for this step.
11) Sedoheptulose 7-phosphate + D-Glyceraldehyde 3-phosphate <=> D-Ribose 5-phosphate + D-Xylulose 5-phosphate. Reaction R01641 (B7L28_03870, B7L28_03875), as in step 3 of reaction sequence 1.
12) D-Ribose 5-phosphate <=> D-Ribulose 5-phosphate. Reaction R01056. No gene is listed for this step.
13) From the product of step 11: D-Xylulose 5-phosphate <=> D-Ribulose 5-phosphate. Reaction R01529 (B7L28_04145), as in step 4 of reaction sequence 1.
14) D-Ribulose 5-phosphate <=> D-Ribulose 1,5-bisphosphate. Reaction R01523. No gene is listed for this step.

## Reaction sequence 4 (genes listed for only part of it)
1) beta-D-Glucose 6-phosphate <=> D-Glucono-1,5-lactone 6-phosphate. Reaction R02736 or R10907. No gene is listed for this step.
2) D-Glucono-1,5-lactone 6-phosphate <=> 6-Phospho-D-gluconate. D-Glucono-1,5-lactone 6-phosphate + H2O <=> 6-Phospho-D-gluconate (R02035, EC 3.1.1.31). Catalysed by 6-phosphogluconolactonase: B7L28_07315.
3) 6-Phospho-D-gluconate <=> D-Ribulose 5-phosphate. Reaction R01528 or R10221. No gene is listed for this step.
4) D-Ribulose 5-phosphate <=> D-Xylulose 5-phosphate. Reaction R01529 (B7L28_04145), as in step 4 of reaction sequence 1.
5) From the product of step 3: D-Ribulose 5-phosphate <=> D-Ribose 5-phosphate. Reaction R01056. No gene is listed for this step.
6) D-Ribose 5-phosphate + D-Xylulose 5-phosphate <=> Sedoheptulose 7-phosphate + D-Glyceraldehyde 3-phosphate. Reaction R01641 (B7L28_03870, B7L28_03875), as in step 3 of reaction sequence 1.
7) Sedoheptulose 7-phosphate + D-Glyceraldehyde 3-phosphate <=> D-Erythrose 4-phosphate + D-Fructose 6-phosphate. Reaction R08575 (B7L28_02670), as in step 2 of reaction sequence 1.
8) D-Erythrose 4-phosphate + D-Xylulose 5-phosphate <=> D-Fructose 6-phosphate + D-Glyceraldehyde 3-phosphate. Reaction R01067 (B7L28_03870, B7L28_03875), as in step 1 of reaction sequence 1.
9) D-Fructose 6-phosphate <=> alpha-D-Glucose 6-phosphate. alpha-D-Glucose 6-phosphate <=> D-Fructose 6-phosphate (R13199, EC 5.3.1.9). Catalysed by glucose-6-phosphate isomerase: B7L28_03165.
10) alpha-D-Glucose 6-phosphate <=> beta-D-Glucose 6-phosphate (R02739, EC 5.3.1.9). Catalysed by glucose-6-phosphate isomerase: B7L28_03165.

## Reaction sequence 5 (genes listed for only part of it)
1) CO2 <=> CO. CO + H2O + 2 Oxidized ferredoxin <=> CO2 + 2 Reduced ferredoxin + 2 H+ (R07157, EC 1.2.7.4). Catalysed by anaerobic carbon-monoxide dehydrogenase catalytic subunit: B7L28_00930.
2) From the substrate of step 1: CO2 <=> Formate. Reaction R00134 or R12754. No gene is listed for this step.
3) Formate + Tetrahydrofolate <=> 10-Formyltetrahydrofolate. Tetrahydrofolate + Formate + ATP <=> ADP + Orthophosphate + 10-Formyltetrahydrofolate (R00943, EC 6.3.4.3). Catalysed by formate--tetrahydrofolate ligase: B7L28_06450.
4) 10-Formyltetrahydrofolate <=> 5,10-Methenyltetrahydrofolate. 5,10-Methenyltetrahydrofolate + H2O <=> 10-Formyltetrahydrofolate + H+ (R01655, EC 3.5.4.9). Catalysed by methylenetetrahydrofolate dehydrogenase (NADP+) / methenyltetrahydrofolate cyclohydrolase: B7L28_07745.
5) 5,10-Methenyltetrahydrofolate <=> 5,10-Methylenetetrahydrofolate. 5,10-Methylenetetrahydrofolate + NADP+ <=> 5,10-Methenyltetrahydrofolate + NADPH (R01220, EC 1.5.1.5). Catalysed by methylenetetrahydrofolate dehydrogenase (NADP+) / methenyltetrahydrofolate cyclohydrolase: B7L28_07745.
6) 5,10-Methylenetetrahydrofolate <=> 5-Methyltetrahydrofolate. 5-Methyltetrahydrofolate + NAD+ <=> 5,10-Methylenetetrahydrofolate + NADH + H+ (R07168, EC 1.5.1.54). Catalysed by methylenetetrahydrofolate reductase (NADH): B7L28_09395.
7) CO + 5-Methyltetrahydrofolate <=> Tetrahydrofolate + Acetyl-CoA. Reaction R02289 then R08433 or R10243. No gene is listed for this step.

## Reaction sequence 6 (genes listed for only part of it)
1) Nitrate <=> Nitrite. Nitrite + Acceptor + H2O <=> Nitrate + Reduced acceptor (R00798, EC 1.7.99.-). Catalysed by nitrate reductase / nitrite oxidoreductase, alpha subunit: B7L28_00955; nitrate reductase / nitrite oxidoreductase, beta subunit: B7L28_00960; nitrate reductase gamma subunit: B7L28_00970. Alternatively: Nitrate + Hydroquinone <=> Nitrite + Quinone + H2O (R09497, EC 1.7.5.1). Catalysed by nitrate reductase / nitrite oxidoreductase, alpha subunit: B7L28_00955; nitrate reductase / nitrite oxidoreductase, beta subunit: B7L28_00960; nitrate reductase gamma subunit: B7L28_00970.
2) Nitrite <=> Ammonia. Reaction R00787 or R05712. No gene is listed for this step.

## Further reactions
* (S)-Methylmalonyl-CoA <=> (R)-Methylmalonyl-CoA. (R)-Methylmalonyl-CoA <=> (S)-Methylmalonyl-CoA (R02765, EC 5.1.99.1). Catalysed by methylmalonyl-CoA/ethylmalonyl-CoA epimerase: B7L28_06270.
* (R)-Methylmalonyl-CoA <=> Succinyl-CoA (R00833, EC 5.4.99.2). Catalysed by methylmalonyl-CoA mutase: B7L28_09040, B7L28_09045; methylmalonyl-CoA mutase, N-terminal domain: B7L28_06285; methylmalonyl-CoA mutase, C-terminal domain: B7L28_06280.
* Succinate <=> Fumarate. Quinone + Succinate <=> Hydroquinone + Fumarate (R02164, EC 1.3.5.1). Catalysed by succinate dehydrogenase iron-sulfur subunit: B7L28_08780.
* Fumarate <=> (S)-Malate. (S)-Malate <=> Fumarate + H2O (R01082, EC 4.2.1.2). Catalysed by fumarate hydratase subunit alpha: B7L28_07795; fumarate hydratase subunit beta: B7L28_07790; fumarate hydratase, class II: B7L28_08575.
* 2-Hydroxymuconate <=> gamma-Oxalocrotonate (R03966, EC 5.3.2.6). Catalysed by 4-oxalocrotonate tautomerase: B7L28_05170.
* 2-Hydroxy-5-methyl-cis,cis-muconate <=> 2-Oxo-5-methyl-cis-muconate (R05389, EC 5.3.2.6). Catalysed by 4-oxalocrotonate tautomerase: B7L28_05170.
* Acetyl-CoA <=> Pyruvate. 2 Reduced ferredoxin + Acetyl-CoA + CO2 + 2 H+ <=> 2 Oxidized ferredoxin + Pyruvate + CoA (R01196, EC 1.2.7.1, 1.2.7.11). Catalysed by 2-oxoglutarate/2-oxoacid ferredoxin oxidoreductase subunit alpha: B7L28_07430; 2-oxoglutarate/2-oxoacid ferredoxin oxidoreductase subunit beta: B7L28_07425; pyruvate-ferredoxin/flavodoxin oxidoreductase: B7L28_07045.
* Acetyl-CoA <=> Pyruvate. Pyruvate + CoA + Oxidized flavodoxin <=> Acetyl-CoA + CO2 + Reduced flavodoxin (R10866, EC 1.2.8.1). Catalysed by pyruvate-ferredoxin/flavodoxin oxidoreductase: B7L28_07045.
* Pyruvate <=> Phosphoenolpyruvate. ATP + Pyruvate + H2O <=> AMP + Phosphoenolpyruvate + Orthophosphate (R00199, EC 2.7.9.2). Catalysed by pyruvate, water dikinase: B7L28_05200.
* Pyruvate <=> Oxaloacetate. ATP + Pyruvate + HCO3- <=> ADP + Orthophosphate + Oxaloacetate (R00344, EC 6.4.1.1). Catalysed by pyruvate carboxylase: B7L28_03585.
* Succinyl-CoA <=> 2-Oxoglutarate. 2 Reduced ferredoxin + Succinyl-CoA + CO2 + 2 H+ <=> 2 Oxidized ferredoxin + 2-Oxoglutarate + CoA (R01197, EC 1.2.7.11, 1.2.7.3). Catalysed by 2-oxoglutarate/2-oxoacid ferredoxin oxidoreductase subunit alpha: B7L28_07430; 2-oxoglutarate/2-oxoacid ferredoxin oxidoreductase subunit beta: B7L28_07425.
* (2S)-Ethylmalonyl-CoA <=> (2R)-Ethylmalonyl-CoA (R09979, EC 5.1.99.1). Catalysed by methylmalonyl-CoA/ethylmalonyl-CoA epimerase: B7L28_06270.
* 2-Oxoglutarate <=> L-Glutamate. L-Glutamate + NADP+ + H2O <=> 2-Oxoglutarate + Ammonia + NADPH + H+ (R00248, EC 1.4.1.13, 1.4.1.3). Catalysed by glutamate dehydrogenase (NAD(P)+): B7L28_07915; glutamate synthase (NADPH) large chain: B7L28_08435; glutamate synthase (NADPH) small chain: B7L28_08855.
* Glycine <=> L-Serine. 5,10-Methylenetetrahydrofolate + Glycine + H2O <=> Tetrahydrofolate + L-Serine (R00945, EC 2.1.2.1). Catalysed by glycine hydroxymethyltransferase: B7L28_05395.
* Hydroxypyruvate <=> D-Glycerate. D-Glycerate + NAD+ <=> Hydroxypyruvate + NADH + H+ (R01388, EC 1.1.1.26). Catalysed by glyoxylate reductase: B7L28_06385.
* 2-Phospho-D-glycerate <=> Phosphoenolpyruvate. 2-Phospho-D-glycerate <=> Phosphoenolpyruvate + H2O (R00658, EC 4.2.1.11). Catalysed by enolase 1/2/3: B7L28_05360.
* L-Aspartate <=> 4-Phospho-L-aspartate. ATP + L-Aspartate <=> ADP + 4-Phospho-L-aspartate (R00480, EC 2.7.2.4). Catalysed by aspartate kinase: B7L28_05565.
* 4-Phospho-L-aspartate <=> L-Aspartate 4-semialdehyde. L-Aspartate 4-semialdehyde + Orthophosphate + NADP+ <=> 4-Phospho-L-aspartate + NADPH + H+ (R02291, EC 1.2.1.11). Catalysed by aspartate-semialdehyde dehydrogenase: B7L28_04510.
* Ascorbate <=> L-Ascorbate 6-phosphate. Protein N(pi)-phospho-L-histidine + Ascorbate <=> Protein histidine + L-Ascorbate 6-phosphate (R07671, EC 2.7.1.194). Catalysed by ascorbate PTS system EIIA or EIIAB component: B7L28_06815; ascorbate PTS system EIIB component: B7L28_06810; ascorbate PTS system EIIC component: B7L28_06805.
* D-Fructose 6-phosphate <=> D-Fructose 1,6-bisphosphate. ATP + D-Fructose 6-phosphate <=> ADP + D-Fructose 1,6-bisphosphate (R00756, EC 2.7.1.11). Catalysed by 6-phosphofructokinase 1: B7L28_05290.
* Oxaloacetate <=> Phosphoenolpyruvate. ATP + Oxaloacetate <=> ADP + Phosphoenolpyruvate + CO2 (R00341, EC 4.1.1.49). Catalysed by phosphoenolpyruvate carboxykinase (ATP): B7L28_00925.
* Sulfite <=> Hydrogen sulfide. Hydrogen sulfide + 6 Oxidized ferredoxin + 3 H2O <=> Sulfite + 6 Reduced ferredoxin + 6 H+ (R00859, EC 1.8.7.1). Catalysed by sulfite reductase (ferredoxin): B7L28_08525.
* Nitric oxide <=> Nitrous oxide. 2 Nitric oxide + 2 Ferrocytochrome c + 2 H+ <=> Nitrous oxide + 2 Ferricytochrome c + H2O (R00294, EC 1.7.2.5). Catalysed by nitric oxide reductase subunit B: B7L28_07685.
* Acetaldehyde <=> Acetate. Acetaldehyde + NAD+ + H2O <=> Acetate + NADH + H+ (R00710, EC 1.2.1.3). Catalysed by aldehyde dehydrogenase (NAD+): B7L28_07005.
* Ethylene glycol <=> Glycolaldehyde. Ethylene glycol + NAD+ <=> Glycolaldehyde + NADH + H+ (R01781, EC 1.1.1.77). Catalysed by lactaldehyde reductase: B7L28_09105.
* Glycolate <=> Glyoxylate. Glycolate + NAD+ <=> Glyoxylate + NADH + H+ (R00717, EC 1.1.1.26). Catalysed by glyoxylate reductase: B7L28_06385.
* Succinate <=> Succinyl-CoA. Succinyl-CoA + Acetate <=> Acetyl-CoA + Succinate (R10343, EC 2.8.3.18). Catalysed by succinyl-CoA:acetate CoA-transferase: B7L28_06290.
* Pyruvate <=> Phosphoenolpyruvate. ATP + Pyruvate <=> ADP + Phosphoenolpyruvate (R00200, EC 2.7.1.40). Catalysed by pyruvate kinase: B7L28_07105.
* Pyruvate <=> Acetyl-CoA. Acetyl-CoA + Formate <=> CoA + Pyruvate (R00212, EC 2.3.1.54). Catalysed by formate C-acetyltransferase: B7L28_01100.
* L-Glutamate <=> L-Glutamine. 2 L-Glutamate + NADP+ <=> L-Glutamine + 2-Oxoglutarate + NADPH + H+ (R00114, EC 1.4.1.13). Catalysed by glutamate synthase (NADPH) large chain: B7L28_08435; glutamate synthase (NADPH) small chain: B7L28_08855.
* L-Glutamate <=> 2-Oxoglutarate. L-Glutamate + NAD+ + H2O <=> 2-Oxoglutarate + Ammonia + NADH + H+ (R00243, EC 1.4.1.3). Catalysed by glutamate dehydrogenase (NAD(P)+): B7L28_07915.
* L-Glutamate <=> L-Glutamyl-tRNA(Glu). tRNA(Glu) + L-Glutamate + ATP <=> L-Glutamyl-tRNA(Glu) + Diphosphate + AMP (R05578, EC 6.1.1.17). Catalysed by glutamyl-tRNA synthetase: B7L28_05550.
* L-Glutamyl-tRNA(Glu) <=> (S)-4-Amino-5-oxopentanoate. L-Glutamyl-tRNA(Glu) + NADPH + H+ <=> (S)-4-Amino-5-oxopentanoate + tRNA(Glu) + NADP+ (R04109, EC 1.2.1.70). Catalysed by glutamyl-tRNA reductase: B7L28_07210.
* (S)-4-Amino-5-oxopentanoate <=> 5-Aminolevulinate. 5-Aminolevulinate <=> (S)-4-Amino-5-oxopentanoate (R02272, EC 5.4.3.8). Catalysed by glutamate-1-semialdehyde 2,1-aminomutase: B7L28_07190.
* 5-Aminolevulinate <=> Porphobilinogen. 2 5-Aminolevulinate <=> Porphobilinogen + 2 H2O (R00036, EC 4.2.1.24). Catalysed by porphobilinogen synthase: B7L28_07195.
* Porphobilinogen <=> Hydroxymethylbilane. 4 Porphobilinogen + H2O <=> Hydroxymethylbilane + 4 Ammonia (R00084, EC 2.5.1.61). Catalysed by hydroxymethylbilane synthase: B7L28_07205.
* Hydroxymethylbilane <=> Uroporphyrinogen III. Hydroxymethylbilane <=> Uroporphyrinogen III + H2O (R03165, EC 4.2.1.75). Catalysed by uroporphyrinogen III methyltransferase / synthase: B7L28_07200.
* Uroporphyrinogen III <=> Precorrin 2. 2 S-Adenosyl-L-methionine + Uroporphyrinogen III <=> 2 S-Adenosyl-L-homocysteine + Precorrin 2 (R03194, EC 2.1.1.107). Catalysed by uroporphyrinogen III methyltransferase / synthase: B7L28_07200.
* D-Ribose 5-phosphate <=> 5-Phospho-alpha-D-ribose 1-diphosphate. ATP + D-Ribose 5-phosphate <=> AMP + 5-Phospho-alpha-D-ribose 1-diphosphate (R01049, EC 2.7.6.1). Catalysed by ribose-phosphate pyrophosphokinase: B7L28_02925.
* Glutaconyl-1-CoA <=> Crotonoyl-CoA. Glutaconyl-1-CoA <=> Crotonoyl-CoA + CO2 (R03028, EC 1.3.8.6, 7.2.4.5). Catalysed by carboxybiotin decarboxylase: B7L28_06250; glutaconyl-CoA/methylmalonyl-CoA decarboxylase subunit gamma: B7L28_06255; glutaconyl-CoA/methylmalonyl-CoA decarboxylase subunit delta: B7L28_06260.
* D-Lysine <=> 6-Amino-2-oxohexanoate. D-Lysine + 2-Oxo acid <=> 6-Amino-2-oxohexanoate + D-Amino acid (R02851, EC 2.6.1.21). Catalysed by D-alanine transaminase: B7L28_02230.
* L-Serine <=> O-Acetyl-L-serine. L-Serine + Acetyl-CoA <=> O-Acetyl-L-serine + CoA (R00586, EC 2.3.1.30). Catalysed by serine O-acetyltransferase: B7L28_01355.
* L-Serine <=> 5,10-Methylenetetrahydromethanopterin. L-Serine + 5,6,7,8-Tetrahydromethanopterin <=> 5,10-Methylenetetrahydromethanopterin + Glycine + H2O (R09099, EC 2.1.2.1). Catalysed by glycine hydroxymethyltransferase: B7L28_05395.
* 2-Phospho-D-glycerate <=> 3-Phospho-D-glycerate (R01518, EC 5.4.2.12). Catalysed by 2,3-bisphosphoglycerate-independent phosphoglycerate mutase: B7L28_05365.
* alpha-D-Glucose 6-phosphate <=> beta-D-Fructose 6-phosphate (R02740, EC 5.3.1.9). Catalysed by glucose-6-phosphate isomerase: B7L28_03165.
* L-Aspartate 4-semialdehyde <=> (2S,4S)-4-Hydroxy-2,3,4,5-tetrahydrodipicolinate. L-Aspartate 4-semialdehyde + Pyruvate <=> (2S,4S)-4-Hydroxy-2,3,4,5-tetrahydrodipicolinate + H2O (R10147, EC 4.3.3.7). Catalysed by 4-hydroxy-tetrahydrodipicolinate synthase: B7L28_04515.
* Ammonia <=> L-Glutamine. ATP + L-Glutamate + Ammonia <=> ADP + Orthophosphate + L-Glutamine (R00253, EC 6.3.1.2). Catalysed by glutamine synthetase: B7L28_04315.
* 3'-Phosphoadenylyl sulfate <=> Adenylyl sulfate. 3'-Phosphoadenylyl sulfate + H2O <=> Adenylyl sulfate + Orthophosphate (R00508, EC 3.1.3.7). Catalysed by bifunctional oligoribonuclease and PAP phosphatase NrnA: B7L28_03785.
* O-Succinyl-L-homoserine + Hydrogen sulfide <=> L-Homocysteine + Succinate (R01288, EC 2.5.1.48). Catalysed by cystathionine gamma-synthase: B7L28_01495.
* Thiosulfate <=> Sulfite. Thiosulfate + Cyanide ion <=> Sulfite + Thiocyanate (R01931, EC 2.8.1.1). Catalysed by thiosulfate/3-mercaptopyruvate sulfurtransferase: B7L28_07940.
* D-Glucose 1-phosphate <=> UDP-glucose. UTP + D-Glucose 1-phosphate <=> Diphosphate + UDP-glucose (R00289, EC 2.7.7.9). Catalysed by UTP--glucose-1-phosphate uridylyltransferase: B7L28_03125.
* UDP-glucose <=> UDP-glucuronate. UDP-glucose + H2O + 2 NAD+ <=> UDP-glucuronate + 2 NADH + 2 H+ (R00286, EC 1.1.1.22). Catalysed by UDPglucose 6-dehydrogenase: B7L28_03285.
* D-Fructose 1-phosphate <=> Glycerone phosphate. D-Fructose 1-phosphate <=> Glycerone phosphate + D-Glyceraldehyde (R02568, EC 4.1.2.13). Catalysed by fructose-bisphosphate aldolase, class II: B7L28_05700.
* D-Glucose 1-phosphate <=> alpha-D-Glucose 6-phosphate (R00959, EC 5.4.2.2). Catalysed by phosphoglucomutase: B7L28_07890.
* L-Homoserine <=> O-Phospho-L-homoserine. ATP + L-Homoserine <=> ADP + O-Phospho-L-homoserine (R01771, EC 2.7.1.39). Catalysed by homoserine kinase: B7L28_04365.
* O-Phospho-L-homoserine <=> L-Threonine. O-Phospho-L-homoserine + H2O <=> L-Threonine + Orthophosphate (R01466, EC 4.2.3.1). Catalysed by threonine synthase: B7L28_06405.
* L-Homoserine <=> L-Aspartate 4-semialdehyde. L-Homoserine + NAD+ <=> L-Aspartate 4-semialdehyde + NADH + H+ (R01773, EC 1.1.1.3). Catalysed by homoserine dehydrogenase: B7L28_04360.
* L-Homoserine <=> L-Aspartate 4-semialdehyde. L-Homoserine + NADP+ <=> L-Aspartate 4-semialdehyde + NADPH + H+ (R01775, EC 1.1.1.3). Catalysed by homoserine dehydrogenase: B7L28_04360.
* L-Homoserine <=> O-Succinyl-L-homoserine. Succinyl-CoA + L-Homoserine <=> CoA + O-Succinyl-L-homoserine (R01777, EC 2.3.1.46). Catalysed by homoserine O-succinyltransferase/O-acetyltransferase: B7L28_01505.
* Pectate <=> 4-(4-Deoxy-alpha-D-gluc-4-enuronosyl)-D-galacturonate. Pectate <=> 4-(4-Deoxy-alpha-D-gluc-4-enuronosyl)-D-galacturonate + Pectate (R02361, EC 4.2.2.2). Catalysed by pectate lyase: B7L28_08975.
* (S)-Lactate <=> Pyruvate. (S)-Lactate + NAD+ <=> Pyruvate + NADH + H+ (R00703, EC 1.1.1.27). Catalysed by L-lactate dehydrogenase: B7L28_02575.
* LL-2,6-Diaminoheptanedioate <=> meso-2,6-Diaminoheptanedioate (R02735, EC 5.1.1.7). Catalysed by diaminopimelate epimerase: B7L28_08115.
* meso-2,6-Diaminoheptanedioate <=> L-Lysine. meso-2,6-Diaminoheptanedioate <=> L-Lysine + CO2 (R00451, EC 4.1.1.20). Catalysed by diaminopimelate decarboxylase: B7L28_05045.
* D-Fructose <=> D-Fructose 1-phosphate. Protein N(pi)-phospho-L-histidine + D-Fructose <=> Protein histidine + D-Fructose 1-phosphate (R03232, EC 2.7.1.202). Catalysed by fructose PTS system EIIBC or EIIC component: B7L28_08130.
* 2-Carboxy-2,5-dihydro-5-oxofuran-2-acetate <=> 2-Oxo-2,3-dihydrofuran-5-acetate. 2-Carboxy-2,5-dihydro-5-oxofuran-2-acetate <=> 2-Oxo-2,3-dihydrofuran-5-acetate + CO2 (R03470, EC 4.1.1.44). Catalysed by 4-carboxymuconolactone decarboxylase: B7L28_08895, B7L28_09125.
* 2,3,4,5-Tetrahydrodipicolinate <=> (2S,4S)-4-Hydroxy-2,3,4,5-tetrahydrodipicolinate. 2,3,4,5-Tetrahydrodipicolinate + NAD+ + H2O <=> (2S,4S)-4-Hydroxy-2,3,4,5-tetrahydrodipicolinate + NADH + H+ (R04198, EC 1.17.1.8). Catalysed by 4-hydroxy-tetrahydrodipicolinate reductase: B7L28_04505.
* 2,3,4,5-Tetrahydrodipicolinate <=> (2S,4S)-4-Hydroxy-2,3,4,5-tetrahydrodipicolinate. 2,3,4,5-Tetrahydrodipicolinate + NADP+ + H2O <=> (2S,4S)-4-Hydroxy-2,3,4,5-tetrahydrodipicolinate + NADPH + H+ (R04199, EC 1.17.1.8). Catalysed by 4-hydroxy-tetrahydrodipicolinate reductase: B7L28_04505.
* N-Succinyl-LL-2,6-diaminoheptanedioate <=> N-Succinyl-2-L-amino-6-oxoheptanedioate. N-Succinyl-LL-2,6-diaminoheptanedioate + 2-Oxoglutarate <=> N-Succinyl-2-L-amino-6-oxoheptanedioate + L-Glutamate (R04475, EC 2.6.1.17). Catalysed by acetylornithine/N-succinyldiaminopimelate aminotransferase: B7L28_06595.
* Chloroacetaldehyde <=> Chloroacetic acid. Chloroacetaldehyde + NAD+ + H2O <=> Chloroacetic acid + NADH + H+ (R05286, EC 1.2.1.3). Catalysed by aldehyde dehydrogenase (NAD+): B7L28_07005.
* trans-3-Chloroallyl aldehyde <=> trans-3-Chloroacrylic acid. trans-3-Chloroallyl aldehyde + H2O <=> trans-3-Chloroacrylic acid + 2 H+ (R05237, EC 1.2.1.3). Catalysed by aldehyde dehydrogenase (NAD+): B7L28_07005.
* cis-3-Chloroallyl aldehyde <=> cis-3-Chloroacrylic acid. cis-3-Chloroallyl aldehyde + H2O <=> cis-3-Chloroacrylic acid + 2 H+ (R05238, EC 1.2.1.3). Catalysed by aldehyde dehydrogenase (NAD+): B7L28_07005.
* 2,4-Diamino-6-nitrotoluene <=> 2,4-Diamino-6-hydroxylaminotoluene (R08034, EC 1.12.99.6, 1.2.7.4). Catalysed by anaerobic carbon-monoxide dehydrogenase catalytic subunit: B7L28_00930; hydrogenase large subunit: B7L28_05955; hydrogenase small subunit: B7L28_05960.

This pathway is Microbial metabolism in diverse environments - Veillonella atypica.
KEGG pathway vat01120
Class: Pathway map

## Modules complete in this genome
* Pentose phosphate pathway, non-oxidative phase, fructose-6P => ribose-5P (M00007)
* Phosphate acetyltransferase-acetate kinase pathway, acetyl-CoA => acetate (M00579)
